Folate Metabolism in Pseudomonas putida KT2440
Subsystem of iJN1463_naringenin_mod (SBGlab/introduccion_a_FLYCOP), a genome-scale metabolic model of Pseudomonas putida KT2440. It holds 11 reactions and 21 genes.
The model file names no subsystems; reactions are grouped by the subsystem or pathway that their identifiers have in BiGG, VMH, KEGG or MetaCyc, so a group may be only a fragment of its pathway.

- Glycolaldehyde + H2O + NAD+ → 2 H+ + Glycolate + NADH in the cytosol. Glycolaldehyde dehydrogenase (EC 1.2.1.21), encoded by PP_2680 or PP_0545.
- 2 Amino 4 hydroxy 6 hydroxymethyl 7 8 dihydropteridine + ATP → 2 Amino 4 hydroxy 6 hydroxymethyl 7 8 dihydropteridine diphosphate + AMP + H+ in the cytosol. 2-amino-4-hydroxy-6-hydroxymethyldihydropteridine diphosphokinase, encoded by PP_4698 or PP_0393.
- 2 Amino 4 hydroxy 6 hydroxymethyl 7 8 dihydropteridine diphosphate + 4-Aminobenzoate → Dihydropteroate + Diphosphate in the cytosol. Dihydropteroate synthase (EC 2.5.1.15), encoded by PP_4717.
- 5-Formyltetrahydrofolate + ATP → ADP + 5,10-Methenyltetrahydrofolate + Phosphate in the cytosol. 5 formethyltetrahydrofolate cyclo ligase (EC 6.3.3.2), encoded by PP_5203.
- H2O + 5,10-Methenyltetrahydrofolate ⇌ 10-Formyltetrahydrofolate + H+ in the cytosol. Methenyltetrahydrofolate cyclohydrolase (EC 1.5.1.15, 3.5.4.9), encoded by PP_2265 or PP_1945.
- 10-Formyltetrahydrofolate + H2O → Formate + H+ + 5,6,7,8-Tetrahydrofolate in the cytosol. Formyltetrahydrofolate deformylase (EC 3.5.1.10), encoded by PP_0327 or PP_1367 or PP_1943.
- Glycine + NAD+ + 5,6,7,8-Tetrahydrofolate → CO2 + 5,10-Methylenetetrahydrofolate + NADH + Ammonium in the cytosol. Glycine Cleavage System (EC 1.4.4.2, 1.8.1.4, 2.1.2.10), encoded by (PP_5193 and PP_5192 and PP_5194 and PP_4187) or (PP_0989 and PP_0988 and PP_0986 and PP_4187).
- 5,10-Methylenetetrahydrofolate + NADP+ ⇌ 5,10-Methenyltetrahydrofolate + NADPH in the cytosol. Methylenetetrahydrofolate dehydrogenase (NADP) (EC 1.5.1.5), encoded by PP_1945 or PP_2265.
- H2O + 5,10-Methenyltetrahydrofolate → 5-Formyltetrahydrofolate + H+ in the cytosol. Tetrahydrofolate aminomethyltransferase (EC 2.1.2.10), encoded by PP_0671 or PP_0322.
- 5-Formyltetrahydrofolate + H+ → H2O + 5,10-Methenyltetrahydrofolate in the cytosol. Aminomethyltransferase (EC 2.1.2.10), encoded by PP_0986 or PP_5194.
- 2 H+ + 5,10-Methylenetetrahydrofolate + NADH → 5-Methyltetrahydrofolate + NAD+ in the cytosol. 5,10-methylenetetrahydrofolate reductase (NADH) (EC 1.5.1.20), encoded by PP_4977.

Genes: PP_4717, PP_5203, PP_0327, PP_1367, PP_1943, PP_2680, PP_0545, PP_5193, PP_5192, PP_5194, PP_4187, PP_0989, PP_0988, PP_0986, PP_4698, PP_0393, PP_2265, PP_1945, PP_4977, PP_0671, PP_0322